Murein Recycling in an organism or community that the file does not name
Subsystem of iECIAI1_1343 (SBRG/bigg_models_data), a genome-scale metabolic model of an organism or community that the file does not name. It holds 38 reactions and 29 genes.
The model file names no subsystems; reactions are grouped by the subsystem or pathway that their identifiers have in BiGG, VMH, KEGG or MetaCyc, so a group may be only a fragment of its pathway.

1. murein D,D-endopeptidase (murein3px4p) (periplasm) (MDDEP2pp)
   H2O + Two disacharide linked murein units, tripeptide crosslinked tetrapeptide (A2pm->D-ala) (middle of chain) => Two linked disacharide tetrapeptide and tripeptide murein units (uncrosslinked, middle of chain)  (periplasm)
   Genes: ECIAI1_3330 or ECIAI1_2405 or ECIAI1_2212

2. murein lytic transglycosylase (murein4p3p) (periplasm) (MLTGY2pp)
   Two linked disacharide tetrapeptide and tripeptide murein units (uncrosslinked, middle of chain) => N-Acetyl-D-glucosamine(anhydrous)N-Acetylmuramyl-tripeptide + N-Acetyl-D-glucosamine(anhydrous)N-Acetylmuramyl-tetrapeptide  (periplasm)
   Genes: ECIAI1_1211 or ECIAI1_2613 or ECIAI1_3096 or ECIAI1_4616 or ECIAI1_2923 or ECIAI1_2793

3. N-Acetyl-D-glucosamine(anhydrous)N-Acetylmuramyl-tripeptide amidase (periplasm) (AGM3PApp)
   H2O + N-Acetyl-D-glucosamine(anhydrous)N-Acetylmuramyl-tripeptide => N-Acetyl-D-glucosamine(anhydrous)N-Acetylmuramic acid + L-alanine-D-glutamate-meso-2,6-diaminoheptanedioate  (periplasm)
   Genes: ECIAI1_2492 or ECIAI1_2925 or ECIAI1_4402

4. tripeptide (LalaDgluMdap) transport via ABC system (periplasm) (3PEPTabcpp)
   H2O [cytosol] + ATP C10H12N5O13P3 [cytosol] + L-alanine-D-glutamate-meso-2,6-diaminoheptanedioate [periplasm] => Phosphate [cytosol] + ADP C10H12N5O10P2 [cytosol] + H+ [cytosol] + L-alanine-D-glutamate-meso-2,6-diaminoheptanedioate [cytosol]
   Genes: ECIAI1_1358 and ECIAI1_1263 and ECIAI1_1264 and ECIAI1_1265 and ECIAI1_1266

5. L-alanyl-gamma-D-glutamyl-meso-diaminopimelate hydrolase (LADGMDH)
   L-alanine-D-glutamate-meso-2,6-diaminoheptanedioate + H2O => L-alanine-D-glutamate + Meso-2,6-Diaminoheptanedioate  (cytosol)
   Genes: ECIAI1_1351

6. L-alanyl-gamma-glutamate epimerase (ALAGLUE), EC 5.1.1.20
   L-alanine-D-glutamate <=> L-alanine-L-glutamate  (cytosol)
   Genes: ECIAI1_1350

7. L-alanyl-gamma-L-glutamate peptidase (LALGP), EC 3.4.13.18
   L-alanine-L-glutamate + H2O => L-Alanine + L-Glutamate  (cytosol)
   Genes: ECIAI1_0276

8. UDP-N-acetylmuramate:L-alanyl-gamma-D-glutamyl-meso-diaminopimelate ligase (UM3PL)
   L-alanine-D-glutamate-meso-2,6-diaminoheptanedioate + UDP-N-acetylmuramate + ATP C10H12N5O13P3 => Phosphate + ADP C10H12N5O10P2 + UDP-N-acetylmuramoyl-L-alanyl-D-gamma-glutamyl-meso-2,6-diaminopimelate + H+  (cytosol)
   Genes: ECIAI1_4465

9. GlcNAc-anhMurNAc transport in via proton symport (periplasm) (AGMt2pp)
   N-Acetyl-D-glucosamine(anhydrous)N-Acetylmuramic acid [periplasm] + H+ [periplasm] => H+ [cytosol] + N-Acetyl-D-glucosamine(anhydrous)N-Acetylmuramic acid [cytosol]
   Genes: ECIAI1_0436

10. N-Acetyl-D-glucosamine(anhydrous)N-Acetylmuramyl beta -1,4-N-acetylglucosaminidase (AGMH)
   N-Acetyl-D-glucosamine(anhydrous)N-Acetylmuramic acid + H2O => N-Acetyl-D-glucosamine + 1,6-anhydrous-N-Acetylmuramate  (cytosol)
   Genes: ECIAI1_1144

11. N-acetylglucosamine kinase (ACGAMK), EC 2.7.1.59
   N-Acetyl-D-glucosamine + ATP C10H12N5O13P3 => H+ + N-Acetyl-D-glucosamine 6-phosphate + ADP C10H12N5O10P2  (cytosol)
   Genes: ECIAI1_1156

12. 1,6-anhydrous-N-Acetylmuramate kinase (ANHMK)
   1,6-anhydrous-N-Acetylmuramate + H2O + ATP C10H12N5O13P3 => ADP C10H12N5O10P2 + H+ + N-acetylmuramate 6-phosphate  (cytosol)
   Genes: ECIAI1_1692

13. GlcNAc-anhMurNAc tripeptide transport in via proton symport (periplasm) (AGM3Pt2pp)
   N-Acetyl-D-glucosamine(anhydrous)N-Acetylmuramyl-tripeptide [periplasm] + H+ [periplasm] => H+ [cytosol] + N-Acetyl-D-glucosamine(anhydrous)N-Acetylmuramyl-tripeptide [cytosol]
   Genes: ECIAI1_0436

14. N-Acetyl-D-glucosamine(anhydrous)N-Acetylmuramyl-tripeptide amidase (AGM3PA)
   H2O + N-Acetyl-D-glucosamine(anhydrous)N-Acetylmuramyl-tripeptide => N-Acetyl-D-glucosamine(anhydrous)N-Acetylmuramic acid + L-alanine-D-glutamate-meso-2,6-diaminoheptanedioate  (cytosol)
   Genes: ECIAI1_0107

15. N-Acetyl-D-glucosamine(anhydrous)N-Acetylmuramyl-tripeptide beta -1,4-N-acetylglucosaminidase (AGM3PH)
   N-Acetyl-D-glucosamine(anhydrous)N-Acetylmuramyl-tripeptide + H2O => 1,6-anhydrous-N-Acetylmuramyl-tripeptide + N-Acetyl-D-glucosamine  (cytosol)
   Genes: ECIAI1_1144

16. anhydrous-N-Acetylmuramyl-tripeptide amidase (AM3PA)
   1,6-anhydrous-N-Acetylmuramyl-tripeptide + H2O => 1,6-anhydrous-N-Acetylmuramate + L-alanine-D-glutamate-meso-2,6-diaminoheptanedioate  (cytosol)
   Genes: ECIAI1_0107

17. N-Acetyl-D-glucosamine(anhydrous)N-Acetylmuramyl-tetrapeptide amidase (periplasm) (AGM4PApp)
   N-Acetyl-D-glucosamine(anhydrous)N-Acetylmuramyl-tetrapeptide + H2O => L-alanine-D-glutamate-meso-2,6-diaminoheptanedioate-D-alanine + N-Acetyl-D-glucosamine(anhydrous)N-Acetylmuramic acid  (periplasm)
   Genes: ECIAI1_2492 or ECIAI1_2925 or ECIAI1_4402

18. tetrapeptide L,D-carboxypeptidase (periplasm) (4PCPpp)
   L-alanine-D-glutamate-meso-2,6-diaminoheptanedioate-D-alanine + H2O => L-alanine-D-glutamate-meso-2,6-diaminoheptanedioate + D-Alanine  (periplasm)

19. tetrapeptide (LalaDgluMdapDala) transport via ABC system (periplasm) (4PEPTabcpp)
   L-alanine-D-glutamate-meso-2,6-diaminoheptanedioate-D-alanine [periplasm] + H2O [cytosol] + ATP C10H12N5O13P3 [cytosol] => Phosphate [cytosol] + ADP C10H12N5O10P2 [cytosol] + H+ [cytosol] + L-alanine-D-glutamate-meso-2,6-diaminoheptanedioate-D-alanine [cytosol]
   Genes: ECIAI1_1262 and ECIAI1_1263 and ECIAI1_1264 and ECIAI1_1265 and ECIAI1_1266

20. tetrapeptide L,D-carboxypeptidase (4PCP)
   L-alanine-D-glutamate-meso-2,6-diaminoheptanedioate-D-alanine + H2O => D-Alanine + L-alanine-D-glutamate-meso-2,6-diaminoheptanedioate  (cytosol)
   Genes: ECIAI1_1210

21. UDP-N-acetylmuramate:L-alanyl-gamma-D-glutamyl-meso-diaminopimelate-D-alanine ligase (UM4PL)
   UDP-N-acetylmuramate + L-alanine-D-glutamate-meso-2,6-diaminoheptanedioate-D-alanine + ATP C10H12N5O13P3 => Phosphate + ADP C10H12N5O10P2 + H+ + UDP-N-acetylmuramoyl-L-alanyl-D-gamma-glutamyl-meso-2,6-diaminopimelate-D-alanine  (cytosol)
   Genes: ECIAI1_4465

22. UDP-N-acetylmuramoyl-L-alanyl-D-gamma-glutamyl-meso-2,6-diaminopimelate-D-alanine L,D-carboxypeptidase (UM4PCP)
   H2O + UDP-N-acetylmuramoyl-L-alanyl-D-gamma-glutamyl-meso-2,6-diaminopimelate-D-alanine => D-Alanine + UDP-N-acetylmuramoyl-L-alanyl-D-gamma-glutamyl-meso-2,6-diaminopimelate  (cytosol)
   Genes: ECIAI1_1210

23. N-Acetyl-D-glucosamine(anhydrous)N-Acetylmuramyl-tetrapeptide L,D-carboxypeptidase (periplasmic) (AGM4PCPpp)
   H2O + N-Acetyl-D-glucosamine(anhydrous)N-Acetylmuramyl-tetrapeptide => N-Acetyl-D-glucosamine(anhydrous)N-Acetylmuramyl-tripeptide + D-Alanine  (periplasm)

24. GlcNAc-anhMurNAc tetrapeptide transport in via proton symport (periplasm) (AGM4Pt2pp)
   N-Acetyl-D-glucosamine(anhydrous)N-Acetylmuramyl-tetrapeptide [periplasm] + H+ [periplasm] => H+ [cytosol] + N-Acetyl-D-glucosamine(anhydrous)N-Acetylmuramyl-tetrapeptide [cytosol]
   Genes: ECIAI1_0436

25. N-Acetyl-D-glucosamine(anhydrous)N-Acetylmuramyl-tetrapeptide amidase (AGM4PA)
   N-Acetyl-D-glucosamine(anhydrous)N-Acetylmuramyl-tetrapeptide + H2O => N-Acetyl-D-glucosamine(anhydrous)N-Acetylmuramic acid + L-alanine-D-glutamate-meso-2,6-diaminoheptanedioate-D-alanine  (cytosol)
   Genes: ECIAI1_0107

26. N-Acetyl-D-glucosamine(anhydrous)N-Acetylmuramyl-tetrapeptide L,D-carboxypeptidase (AGM4PCP)
   N-Acetyl-D-glucosamine(anhydrous)N-Acetylmuramyl-tetrapeptide + H2O => D-Alanine + N-Acetyl-D-glucosamine(anhydrous)N-Acetylmuramyl-tripeptide  (cytosol)
   Genes: ECIAI1_1210

27. N-Acetyl-D-glucosamine(anhydrous)N-Acetylmuramyl-tetrapeptide beta -1,4-N-acetylglucosaminidase (AGM4PH)
   N-Acetyl-D-glucosamine(anhydrous)N-Acetylmuramyl-tetrapeptide + H2O => N-Acetyl-D-glucosamine + 1,6-anhydrous-N-Acetylmuramyl-tetrapeptide  (cytosol)
   Genes: ECIAI1_1144

28. anhydrous-N-Acetylmuramyl-tetrapeptide amidase (AM4PA)
   H2O + 1,6-anhydrous-N-Acetylmuramyl-tetrapeptide => 1,6-anhydrous-N-Acetylmuramate + L-alanine-D-glutamate-meso-2,6-diaminoheptanedioate-D-alanine  (cytosol)
   Genes: ECIAI1_0107

29. anhydrous-N-Acetylmuramyl-tetrapeptide L,D-carboxypeptidase (AM4PCP)
   H2O + 1,6-anhydrous-N-Acetylmuramyl-tetrapeptide => D-Alanine + 1,6-anhydrous-N-Acetylmuramyl-tripeptide  (cytosol)
   Genes: ECIAI1_1210

30. murein D,D-endopeptidase (murein5px4p) (periplasm) (MDDEP3pp)
   H2O + Two disacharide linked murein units, pentapeptide crosslinked tetrapeptide (A2pm->D-ala) (middle of chain) => Two linked disacharide pentapeptide and tetrapeptide murein units (uncrosslinked, middle of chain)  (periplasm)
   Genes: ECIAI1_3330 or ECIAI1_2405 or ECIAI1_2212

31. murein D,D-endopeptidase (murein4px4px4p) (periplasm) (MDDEP4pp)
   H2O + Three disacharide linked murein units (tetrapeptide crosslinked tetrapeptide (A2pm->D-ala) & tetrapeptide corsslinked tetrapeptide (A2pm->D-ala)) (middle of chain) => Three disacharide linked murein units (tetrapeptide crosslinked tetrapeptide (A2pm->D-ala), one uncrosslinked tetrapaptide) (middle of chain)  (periplasm)
   Genes: ECIAI1_3330 or ECIAI1_2405 or ECIAI1_2212

32. murein lytic transglycosylase (murein4px4p4p) (periplasm) (MLTGY4pp)
   Three disacharide linked murein units (tetrapeptide crosslinked tetrapeptide (A2pm->D-ala), one uncrosslinked tetrapaptide) (middle of chain) => N-Acetyl-D-glucosamine(anhydrous)N-Acetylmuramyl-tetrapeptide + Two disacharide linked murein units, tetrapeptide corsslinked tetrapeptide (A2pm->D-ala) (middle of chain)  (periplasm)
   Genes: ECIAI1_2793 or ECIAI1_1211 or ECIAI1_3096 or ECIAI1_2613 or ECIAI1_4616 or ECIAI1_2923

33. murein D,D-endopeptidase (murein4px4p) (periplasm) (MDDEP1pp)
   Two disacharide linked murein units, tetrapeptide corsslinked tetrapeptide (A2pm->D-ala) (middle of chain) + H2O => Two linked disacharide tetrapeptide murein units (uncrosslinked, middle of chain)  (periplasm)
   Genes: ECIAI1_3330 or ECIAI1_2405 or ECIAI1_2212

34. murein lytic transglycosylase (murein4p4p) (periplasm) (MLTGY1pp)
   Two linked disacharide tetrapeptide murein units (uncrosslinked, middle of chain) => 2 N-Acetyl-D-glucosamine(anhydrous)N-Acetylmuramyl-tetrapeptide  (periplasm)
   Genes: ECIAI1_2613 or ECIAI1_3096 or ECIAI1_4616 or ECIAI1_2923 or ECIAI1_2793 or ECIAI1_1211

35. murein L,D-endopeptidase (murein3px3p) (periplasm) (MLDEP1pp)
   H2O + Two disacharide linked murein units, tripeptide crosslinked tripeptide (A2pm->A2pm) (middle of chain) => Two linked disacharide tripeptide murein units (uncrosslinked, middle of chain)  (periplasm)

36. murein lytic transglycosylase (murein3p3p) (periplasm) (MLTGY3pp)
   Two linked disacharide tripeptide murein units (uncrosslinked, middle of chain) => 2 N-Acetyl-D-glucosamine(anhydrous)N-Acetylmuramyl-tripeptide  (periplasm)
   Genes: ECIAI1_1211 or ECIAI1_3096 or ECIAI1_2613 or ECIAI1_4616 or ECIAI1_2923 or ECIAI1_2793

37. murein L,D-endopeptidase (murein5px3p) (periplasm) (MLDEP2pp)
   H2O + Two disacharide linked murein units, pentapeptide corsslinked tripeptide (A2pm->A2pm) (middle of chain) => Two linked disacharide pentapeptide and tripeptide murein units (uncrosslinked, middle of chain)  (periplasm)

38. D-alanine-D-alanine dipeptidase (ALAALAD), EC 3.4.13.22
   D-Alanyl-D-alanine + H2O => 2 D-Alanine  (cytosol)
   Genes: ECIAI1_1498